1263756.3 (emmamglass/PATHGENN): Nicotinate and nicotinamide metabolism
Organism: Mycoplasmoides pneumoniae 54089
10 reactions and 8 genes.
The model file names no subsystems; reactions are grouped by the subsystem or pathway that their identifiers have in BiGG, VMH, KEGG or MetaCyc, so a group may be only a fragment of its pathway.
Identifiers like smf:Smon_0517 are KEGG genes, often of other species, which seem to stand in for this genome's matching genes.

1. ATP:N-ribosylnicotinamide 5'-phosphotransferase (rxn01671_c), EC 2.7.1.22
   N-Ribosylnicotinamide + ATP ⇌ ADP + H+ + Nicotinamide ribonucleotide  (cytosol)
   Genes: smf:Smon_0517

2. Nicotinamide-D-ribonucleotide amidohydrolase (rxn01669_c), EC 3.5.1.42
   H2O + Nicotinamide ribonucleotide ⇌ NH3 + Nicotinate ribonucleotide  (cytosol)
   Genes: mpn:MPN254

3. Atp:Nicotinamide-Nucleotide Adenylyltransferase, Nucleus (rxn35310_c), EC 2.7.7.1, 2.7.7.18
   ATP + Nicotinate ribonucleotide → Deamido-NAD + PPi  (cytosol)
   Genes: smf:Smon_0517 or mpm:MPNA3360

4. Nad(+) Synthetase (rxn32216_c), EC 6.3.1.5, 6.3.5.1
   ATP + NH3 + Deamido-NAD → NAD + PPi + AMP + 2 H+  (cytosol)
   Genes: mpn:MPN562

5. Nicotinate Phosphoribosyltransferase (rxn31946_c), EC 2.4.2.11
   PPi + Nicotinate ribonucleotide ⇌ PRPP + Niacin  (cytosol)
   Genes: aaxa:NCTC10138_01451

6. Nicotinamide-D-Ribonucleotide:Diphosphate Phospho-Alpha-D-Ribosyltransferase (rxn00941_c), EC 2.4.2.12
   PRPP + Nicotinamide → PPi + Nicotinamide ribonucleotide  (cytosol)
   Genes: mpn:MPN047

7. Atp:Nicotinamide-Nucleotide Adenylyltransferase, Nucleus (rxn35311_c), EC 2.7.7.1, 2.7.7.18
   ATP + Nicotinamide ribonucleotide ⇌ NAD + PPi  (cytosol)
   Genes: smf:Smon_0517 or mpm:MPNA3360

8. Nicotinate D-ribonucleoside:orthophosphate ribosyltransferase (rxn01647_c), EC 2.4.2.1
   Nicotinate D-ribonucleoside + Phosphate ⇌ Niacin + H+ + Ribose 1-phosphate  (cytosol)
   Genes: mpn:MPN062

9. N-Ribosylnicotinamide:orthophosphate ribosyltransferase (rxn01646_c), EC 2.4.2.1
   Phosphate + N-Ribosylnicotinamide ⇌ Nicotinamide + H+ + Ribose 1-phosphate  (cytosol)
   Genes: mpn:MPN062

10. Rxnbwi-19.X (rxn38696_c), EC 2.7.1.23
   ATP + NAD ⇌ NADP + ADP + H+  (cytosol)
   Genes: mpn:MPN267